Brevundimonas-naejangsanensis (paromita98/RECONSTRUCTION-OF-GENOME-SCALE-METABOLIC-MODEL): phenylacetate degradation I (aerobic)
Organism: Brevundimonas naejangsanensis
42 reactions and 5 genes.

1. Succinyl-CoA:acetyl-CoA C-acyltransferase (rxn00598_c0), EC 2.3.1.9, 2.3.1.16
   CoA + 3-Oxoadipyl-CoA → Acetyl-CoA + Succinyl-CoA  (cytosol)
   Genes: NZ_CP032707_1_1318063_1319265 or NZ_CP032707_1_649730_648540

2. (S)-3-Hydroxybutanoyl-CoA:NAD+ oxidoreductase (rxn01451_c0), EC 1.1.1.35
   NAD + (S)-3-Hydroxybutyryl-CoA ⇌ H+ + NADH + Acetoacetyl-CoA  (cytosol)
   Genes: NZ_CP032707_1_191874_189739 or NZ_CP032707_1_851666_853837

3. 3-Hydroxypropionyl-CoA hydro-lyase (rxn02181_c0), EC 4.2.1.17
   3-Hydroxypropanoyl-CoA ⇌ H2O + Acrylyl-CoA  (cytosol)
   Genes: NZ_CP032707_1_191874_189739 or NZ_CP032707_1_851666_853837

4. 3-Hydroxyisopentyl-CoA hydro-lyase (rxn02888_c0), EC 4.2.1.17
   3-Hydroxyisovaleryl-CoA ⇌ H2O + H+ + Dimethylacryloyl-CoA  (cytosol)
   Genes: NZ_CP032707_1_191874_189739 or NZ_CP032707_1_851666_853837

5. (S)-3-Hydroxydodecanoyl-CoA hydro-lyase (rxn02911_c0), EC 4.2.1.17
   (S)-3-Hydroxydodecanoyl-CoA ⇌ H2O + (2E)-Dodecenoyl-CoA  (cytosol)
   Genes: NZ_CP032707_1_191874_189739 or NZ_CP032707_1_851666_853837

6. (2S,3S)-3-Hydroxy-2-methylbutanoyl-CoA hydro-liase (rxn02934_c0), EC 4.2.1.17
   2-methyl-3-hydroxy-butyryl-CoA ⇌ H2O + Tiglyl-CoA  (cytosol)
   Genes: NZ_CP032707_1_191874_189739 or NZ_CP032707_1_851666_853837

7. Enoyl-CoA-hydratase-1 (rxn13450_c0), EC 4.2.1.17
   H2O + H+ + Tiglyl-CoA ⇌ 3-Hydroxy-2-methyl-butyryl-CoA  (cytosol)
   Genes: NZ_CP032707_1_191874_189739 or NZ_CP032707_1_851666_853837

8. (S)-3-Hydroxyisobutyryl-CoA hydro-lyase (rxn02949_c0), EC 4.2.1.17
   H2O + Methacrylyl-CoA ⇌ (S)-3-Hydroxyisobutyryl-CoA  (cytosol)
   Genes: NZ_CP032707_1_191874_189739 or NZ_CP032707_1_851666_853837

9. (S)-3-Hydroxyhexadecanoyl-CoA:NAD+ oxidoreductase (rxn03239_c0), EC 1.1.1.35
   NAD + (S)-3-Hydroxyhexadecanoyl-CoA ⇌ H+ + NADH + 3-Oxopalmitoyl-CoA  (cytosol)
   Genes: NZ_CP032707_1_191874_189739 or NZ_CP032707_1_851666_853837

10. (S)-3-Hydroxyhexadecanoyl-CoA hydro-lyase (rxn03240_c0), EC 4.2.1.17
   (S)-3-Hydroxyhexadecanoyl-CoA ⇌ H2O + (2E)-Hexadecenoyl-CoA  (cytosol)
   Genes: NZ_CP032707_1_191874_189739 or NZ_CP032707_1_851666_853837

11. (S)-3-Hydroxydodecanoyl-CoA:NAD+ oxidoreductase (rxn03242_c0), EC 1.1.1.35
   NAD + (S)-3-Hydroxydodecanoyl-CoA ⇌ H+ + NADH + 3-Oxododecanoyl-CoA  (cytosol)
   Genes: NZ_CP032707_1_191874_189739 or NZ_CP032707_1_851666_853837

12. (S)-Hydroxydecanoyl-CoA:NAD+ oxidoreductase (rxn03244_c0), EC 1.1.1.35
   NAD + (S)-Hydroxydecanoyl-CoA ⇌ H+ + NADH + 3-Oxodecanoyl-CoA  (cytosol)
   Genes: NZ_CP032707_1_191874_189739 or NZ_CP032707_1_851666_853837

13. (S)-Hydroxydecanoyl-CoA hydro-lyase (rxn03245_c0), EC 4.2.1.17
   (S)-Hydroxydecanoyl-CoA ⇌ H2O + (2E)-Decenoyl-CoA  (cytosol)
   Genes: NZ_CP032707_1_191874_189739 or NZ_CP032707_1_851666_853837

14. (S)-Hydroxyoctanoyl-CoA:NAD+ oxidoreductase (rxn03246_c0), EC 1.1.1.35
   NAD + (S)-Hydroxyoctanoyl-CoA ⇌ H+ + NADH + 3-Oxooctanoyl-CoA  (cytosol)
   Genes: NZ_CP032707_1_191874_189739 or NZ_CP032707_1_851666_853837

15. (S)-Hydroxyoctanoyl-CoA hydro-lyase (rxn03247_c0), EC 4.2.1.17
   (S)-Hydroxyoctanoyl-CoA ⇌ H2O + (2E)-Octenoyl-CoA  (cytosol)
   Genes: NZ_CP032707_1_191874_189739 or NZ_CP032707_1_851666_853837

16. (S)-Hydroxyhexanoyl-CoA:NAD+ oxidoreductase (rxn03249_c0), EC 1.1.1.35
   NAD + (S)-Hydroxyhexanoyl-CoA ⇌ H+ + NADH + 3-Oxohexanoyl-CoA  (cytosol)
   Genes: NZ_CP032707_1_191874_189739 or NZ_CP032707_1_851666_853837

17. (S)-Hydroxyhexanoyl-CoA hydro-lyase (rxn03250_c0), EC 4.2.1.17
   (S)-Hydroxyhexanoyl-CoA ⇌ H2O + (2E)-Hexenoyl-CoA  (cytosol)
   Genes: NZ_CP032707_1_191874_189739 or NZ_CP032707_1_851666_853837

18. 3alpha,7alpha,24-trihydroxy-5beta-cholestanoyl-CoA:NAD+ oxidoreductase (rxn03287_c0), EC 1.1.1.35
   NAD + 3alpha,7alpha,24-Trihydroxy-5beta-cholestanoyl-CoA ⇌ H+ + NADH + 3alpha,7alpha-Dihydroxy-5beta-24-oxocholestanoyl-CoA  (cytosol)
   Genes: NZ_CP032707_1_191874_189739 or NZ_CP032707_1_851666_853837

19. 3alpha,7alpha,12alpha,24-tetrahydroxy-5beta-cholestanoyl-CoA:NAD+ oxidoreductase (rxn03289_c0), EC 1.1.1.35
   NAD + 3alpha,7alpha,12alpha,24-Tetrahydroxy-5beta-cholestanoyl-CoA ⇌ H+ + NADH + 3alpha,7alpha,12alpha-Trihydroxy-5beta-24-oxocholestanoyl-CoA  (cytosol)
   Genes: NZ_CP032707_1_191874_189739 or NZ_CP032707_1_851666_853837

20. 3alpha,7alpha,12alpha,24-tetrahydroxy-5beta-cholestanoyl-CoA:NAD+ oxidoreductase (rxn15495_c0), EC 1.1.1.35
   NAD + (24R,25R)-3alpha,7alpha,12alpha,24-Tetrahydroxy-5beta-cholestan-26- oyl-CoA ⇌ H+ + NADH + 3alpha,7alpha,12alpha-Trihydroxy-5beta-24-oxocholestanoyl-CoA  (cytosol)
   Genes: NZ_CP032707_1_191874_189739 or NZ_CP032707_1_851666_853837

21. (3S)-3-Hydroxyacyl-CoA:NAD+ oxidoreductase (rxn03860_c0), EC 1.1.1.35
   NAD + (Hydroxymethylphenyl)succinyl-CoA ⇌ H+ + NADH + Benzoylsuccinyl-CoA  (cytosol)
   Genes: NZ_CP032707_1_191874_189739 or NZ_CP032707_1_851666_853837

22. cis-2-Methyl-5-isopropylhexa-2,5-dienoyl-CoA hydro-lyase (rxn04274_c0), EC 4.2.1.17
   H2O + cis-2-Methyl-5-isopropylhexa-2,5-dienoyl-CoA ⇌ 3-Hydroxy-2,6-dimethyl-5-methylene-heptanoyl-CoA  (cytosol)
   Genes: NZ_CP032707_1_191874_189739 or NZ_CP032707_1_851666_853837

23. trans-2-Methyl-5-isopropylhexa-2,5-dienoyl-CoA hydro-lyase (rxn04275_c0), EC 4.2.1.17
   H2O + trans-2-Methyl-5-isopropylhexa-2,5-dienoyl-CoA ⇌ 3-Hydroxy-2,6-dimethyl-5-methylene-heptanoyl-CoA  (cytosol)
   Genes: NZ_CP032707_1_191874_189739 or NZ_CP032707_1_851666_853837

24. (S)-3-hydroxyacyl-CoA:NAD+ oxidoreductase (rxn04750_c0), EC 1.1.1.35
   H+ + NADH + 3-Oxoadipyl-CoA → NAD + (3S)-3-Hydroxyadipyl-CoA  (cytosol)
   Genes: NZ_CP032707_1_191874_189739 or NZ_CP032707_1_851666_853837

25. (3S)-3-hydroxyacyl-CoA hydro-lyase (rxn04751_c0), EC 4.2.1.17
   H2O + 5-Carboxy-2-pentenoyl-CoA ⇌ H+ + (3S)-3-Hydroxyadipyl-CoA  (cytosol)
   Genes: NZ_CP032707_1_191874_189739 or NZ_CP032707_1_851666_853837

26. (3S)-3-Hydroxyacyl-CoA:NAD+ oxidoreductase (rxn06037_c0), EC 1.1.1.35
   NAD + (S)-3-Hydroxyacyl-CoA ⇌ H+ + NADH + 3-Oxoacyl-CoA  (cytosol)
   Genes: NZ_CP032707_1_191874_189739 or NZ_CP032707_1_851666_853837

27. (3S)-3-Hydroxyacyl-CoA hydro-lyase (rxn06216_c0), EC 4.2.1.17
   (S)-3-Hydroxyacyl-CoA ⇌ H2O + trans-2-Enoyl-CoA  (cytosol)
   Genes: NZ_CP032707_1_191874_189739 or NZ_CP032707_1_851666_853837

28. (3R)-3-Hydroxyacyl-CoA hydro-lyase (rxn06347_c0), EC 4.2.1.17
   (R)-3-Hydroxyacyl-CoA ⇌ H2O + cis-2,3-Dehydroacyl-CoA  (cytosol)
   Genes: NZ_CP032707_1_191874_189739 or NZ_CP032707_1_851666_853837

29. (S)-3-Hydroxytetradecanoyl-CoA:NAD+ oxidoreductase (rxn06777_c0), EC 1.1.1.35
   H+ + NADH + 3-Oxotetradecanoyl-CoA → NAD + (S)-3-Hydroxytetradecanoyl-CoA  (cytosol)
   Genes: NZ_CP032707_1_191874_189739 or NZ_CP032707_1_851666_853837

30. (S)-3-Hydroxytetradecanoyl-CoA hydro-lyase (rxn03241_c0), EC 4.2.1.17
   (S)-3-Hydroxytetradecanoyl-CoA ⇌ H2O + (2E)-Tetradecenoyl-CoA  (cytosol)
   Genes: NZ_CP032707_1_191874_189739 or NZ_CP032707_1_851666_853837

31. rxn07679 (rxn07679_c0), EC 4.2.1.17
   3-Hydroxy-OPC8-CoA ⇌ H2O + trans-2-Enoyl-OPC8-CoA  (cytosol)
   Genes: NZ_CP032707_1_191874_189739 or NZ_CP032707_1_851666_853837

32. rxn07680 (rxn07680_c0), EC 1.1.1.35
   NAD + 3-Hydroxy-OPC8-CoA ⇌ H+ + NADH + 3-Oxo-OPC8-CoA  (cytosol)
   Genes: NZ_CP032707_1_191874_189739 or NZ_CP032707_1_851666_853837

33. rxn07683 (rxn07683_c0), EC 4.2.1.17
   3-Hydroxy-OPC6-CoA ⇌ H2O + trans-2-Enoyl-OPC6-CoA  (cytosol)
   Genes: NZ_CP032707_1_191874_189739 or NZ_CP032707_1_851666_853837

34. rxn07684 (rxn07684_c0), EC 1.1.1.35
   NAD + 3-Hydroxy-OPC6-CoA ⇌ H+ + NADH + 3-Oxo-OPC6-CoA  (cytosol)
   Genes: NZ_CP032707_1_191874_189739 or NZ_CP032707_1_851666_853837

35. rxn07687 (rxn07687_c0), EC 4.2.1.17
   3-Hydroxy-OPC4-CoA ⇌ H2O + trans-2-Enoyl-OPC4-CoA  (cytosol)
   Genes: NZ_CP032707_1_191874_189739 or NZ_CP032707_1_851666_853837

36. rxn07688 (rxn07688_c0), EC 1.1.1.35
   NAD + 3-Hydroxy-OPC4-CoA ⇌ H+ + NADH + 3-Oxo-OPC4-CoA  (cytosol)
   Genes: NZ_CP032707_1_191874_189739 or NZ_CP032707_1_851666_853837

37. 3-hydroxy-5-methylhex-4-enoyl-CoA hydro-lyase (rxn07882_c0), EC 4.2.1.17
   H2O + (2E)-5-Methylhexa-2,4-dienoyl-CoA ⇌ 3-Hydroxy-5-methylhex-4-enoyl-CoA  (cytosol)
   Genes: NZ_CP032707_1_191874_189739 or NZ_CP032707_1_851666_853837

38. 3-hydroxy-5-methylhex-4-enoyl-CoA:NAD+ oxidoreductase (rxn07883_c0), EC 1.1.1.35
   NAD + 3-Hydroxy-5-methylhex-4-enoyl-CoA ⇌ H+ + NADH + 5-Methyl-3-oxo-4-hexenoyl-CoA  (cytosol)
   Genes: NZ_CP032707_1_191874_189739 or NZ_CP032707_1_851666_853837

39. 3-hydroxyacyl-CoA dehydratase (3-hydroxyoctadecanoyl-CoA) (rxn08413_c0), EC 4.2.1.17
   (S)-3-Hydroxyoctadecanoyl-CoA ⇌ H2O + (2E)-Octadecenoyl-CoA  (cytosol)
   Genes: NZ_CP032707_1_191874_189739 or NZ_CP032707_1_851666_853837

40. 3-hydroxyacyl-CoA dehydrogenase (3-oxooctadecanoyl-CoA) (rxn08700_c0), EC 1.1.1.35
   NAD + (S)-3-Hydroxyoctadecanoyl-CoA → H+ + NADH + 3-Oxostearoyl-CoA  (cytosol)
   Genes: NZ_CP032707_1_191874_189739 or NZ_CP032707_1_851666_853837

41. Enoyl-CoA hydratase (rxn11152_c0), EC 4.2.1.17
   H2O + H+ + Methacrylyl-CoA ⇌ 3-Hydroxyisobutyryl-CoA  (cytosol)
   Genes: NZ_CP032707_1_191874_189739 or NZ_CP032707_1_851666_853837

42. 3-Hydroxy-2-methylpropanoate:NAD+ oxidoreductase (rxn15510_c0), EC 1.1.1.35
   NAD + (2R)-3-hydroxy-2-methylpropanoate ⇌ H+ + NADH + (2S)-2-methyl-3-oxopropanoate  (cytosol)
   Genes: NZ_CP032707_1_191874_189739 or NZ_CP032707_1_851666_853837 or NZ_CP032707_1_2807763_2806885